Fatty acid degradation in Anaerococcus prevotii (strain ATCC 9321 / DSM 20548 / JCM 6508 / PC1)
Subsystem of Path2Models BMID000000141722, a genome-scale metabolic model of Anaerococcus prevotii (strain ATCC 9321 / DSM 20548 / JCM 6508 / PC1). It holds 8 reactions and 12 genes.
The model assigns no subsystems; reactions are grouped by the KEGG pathway of their KEGG reaction, so a group may be only a fragment of its pathway. Arrows are two-way because the pipeline did not curate directions.

- H(+) + crotonoyl-CoA(4-) + FADH2 ⇌ H(+) + butanoyl-CoA + FAD in the intracellular. Butanoyl-CoA:oxygen 2-oxidoreductase (EC 1.3.3.6, 1.3.8.1, 1.3.8.7, 1.3.99.-, 1.3.99.2, 1.3.99.3), encoded by Apre_1356.
- CoA + 3-oxohexanoyl-CoA ⇌ acetyl-CoA(4-) + butanoyl-CoA in the intracellular. butanoyl-CoA:acetyl-CoA C-butanoyltransferase (EC 2.3.1.155, 2.3.1.16, 2.3.1.9), encoded by Apre_1351.
- CoA + acetoacetyl-CoA(4-) ⇌ 2 acetyl-CoA(4-) in the intracellular. Acetyl-CoA:acetyl-CoA C-acetyltransferase (EC 2.3.1.16, 2.3.1.9), encoded by Apre_1351.
- H(+) + FADH2 + trans-hex-2-enoyl-CoA ⇌ H(+) + hexanoyl-CoA + FAD in the intracellular. Hexanoyl-CoA:(acceptor) 2,3-oxidoreductase (EC 1.3.3.6, 1.3.8.1, 1.3.8.7, 1.3.8.8, 1.3.99.-, 1.3.99.13, 1.3.99.2, 1.3.99.3), encoded by Apre_1356.
- H2O + crotonoyl-CoA(4-) ⇌ (S)-3-hydroxybutanoyl-CoA(4-) in the intracellular. (S)-3-Hydroxybutanoyl-CoA hydro-lyase (EC 4.2.1.-, 4.2.1.116, 4.2.1.17, 4.2.1.55), encoded by Apre_1353 or MetaCyc_GI6D_1139_MONOMER or MetaCyc_GI6D_1414_MONOMER.
- H(+) + NADH(2-) + acetoacetyl-CoA(4-) ⇌ (S)-3-hydroxybutanoyl-CoA(4-) + NAD(+) in the intracellular. (S)-3-Hydroxybutanoyl-CoA:NAD+ oxidoreductase (EC 1.1.1.157, 1.1.1.211, 1.1.1.35), encoded by Apre_1169 or Apre_1176 or Apre_1352.
- H2O + aldehyde + NAD(+) ⇌ 2 H(+) + NADH(2-) + fatty acid anion in the intracellular. Aldehyde:NAD+ oxidoreductase (EC 1.2.1.3, 1.2.1.5), encoded by Apre_0503 or MetaCyc_GI6D_532_MONOMER or MetaCyc_GI6D_1195_MONOMER or MetaCyc_GI6D_1286_MONOMER.
- H2O + trans-dec-2-enoyl-CoA ⇌ (S)-3-hydroxydecanoyl-CoA in the intracellular. (S)-Hydroxydecanoyl-CoA hydro-lyase (EC 4.2.1.17, 4.2.1.74), encoded by MetaCyc_GI6D_1139_MONOMER or MetaCyc_GI6D_1414_MONOMER.